Drug metabolism - other enzymes in [Clostridium] innocuum (metagenomic species pangenome msp_0103)
Subsystem of Gut microbiome atlas model msp_0103, a genome-scale metabolic model of [Clostridium] innocuum (metagenomic species pangenome msp_0103). It holds 11 reactions.
The model file names no subsystems; reactions are grouped by the subsystem or pathway that their identifiers have in BiGG, VMH, KEGG or MetaCyc, so a group may be only a fragment of its pathway.

reaction | equation | compartment | EC | gene rule | PMID
rxn11749: 5'-deoxy-5-fluorocytidine aminohydrolase | NH3 + Doxifluridine => H2O + H+ + 5'-Deoxy-5-fluorocytidine | cytosol | 3.5.4.5 | - | -
rxn11755: 5,6-dihydro-5-fluorouracil amidohydrolase | H2O + 5-Fluorodihydrouracil => H+ + 2-Fluoro-3-ureidopropionic acid | cytosol | 3.5.2.2 | - | -
rxn11757: 5-fluorouridine:phosphate alpha-D-ribosyltransferase | Ribose 1-phosphate + 5-FU <=> Phosphate + H+ + 5-Fluorouridine | cytosol | 2.4.2.3 | - | -
rxn11760: ATP:5-fluorouridine 5'-phosphotransferase | ATP + 5-Fluorouridine <=> ADP + 5-Fluorouridine monophosphate | cytosol | 2.7.1.48 | - | -
rxn11759: 5-fluorouridine monophosphate:diphosphate | PRPP + 5-FU => PPi + 5-Fluorouridine monophosphate | cytosol | 2.4.2.10 | - | -
rxn11761: ATP:5-fluorodeoxyuridine 5'-phosphotransferase | ATP + Floxuridine => ADP + 5-Fluorodeoxyuridine monophosphate | cytosol | 2.7.1.21 | - | -
rxn11765: 6-thioinosine 5'-monophosphate:diphosphate | PRPP + Mercaptopurine <=> PPi + 6-Thioinosine 5'-monophosphate | cytosol | 2.4.2.8 | - | -
rxn11768: 6-thioinosine 5'-monophosphate:NAD+ oxidoreductase | H2O + NAD + 6-Thioinosine 5'-monophosphate <=> NADH + H+ + 6-Thioxanthine 5'-monophosphate | cytosol | 1.1.1.205 | - | -
rxn11766: 6-methylthiopurine 5'-monophosphate ribonucleotide:diphosphate | PRPP + 6-Methylmercaptopurine => PPi + 6-Methylthioinosine-5'-monophosphate | cytosol | 2.4.2.8 | - | -
rxn11773: 6-thioguanosine monophosphate:diphosphate | PRPP + Thioguanine <=> PPi + 6-Thioguanosine monophosphate | cytosol | 2.4.2.8 | - | -
rxn11772: 6-thioxanthine 5'-monophosphate:L-glutamine amido-ligase | PPi + AMP + L-Glutamate + H+ + 6-Thioguanosine monophosphate => H2O + ATP + L-Glutamine + 6-Thioxanthine 5'-monophosphate | cytosol | 6.3.5.2 | - | -